Glycolysis / Gluconeogenesis in an organism or community that the file does not name
Subsystem of target_model_Cluster07_nrps (kaist-sbml/gem), a genome-scale metabolic model of an organism or community that the file does not name. It holds 7 reactions and 5 genes.

1. protein-N(pi)-phosphohistidine:arbutin 6-phosphotransferase
   Protein N(pi)-phospho-L-histidine + hydroquinone O-beta-D-glucopyranoside <-> arbutin 6-phosphate + a [protein]-L-histidine  (cytoplasm)
   Genes: XNR_RS01520 and XNR_RS11840

2. protein-N(pi)-phosphohistidine:salicin 6-phosphotransferase
   Protein N(pi)-phospho-L-histidine + salicin <-> a [protein]-L-histidine + Salicin 6-phosphate  (cytoplasm)
   Genes: XNR_RS01520 and XNR_RS11840

3. protein-N(pi)-phosphohistidine:D-glucose 6-phosphotransferase
   D-Glucose + Protein N(pi)-phospho-L-histidine <-> a [protein]-L-histidine + alpha-D-glucose 6-phosphate(2-)  (cytoplasm)
   Genes: XNR_RS01520 and XNR_RS11840

4. alpha-D-Glucose 6-phosphate ketol-isomerase
   alpha-D-glucose 6-phosphate(2-) <-> beta-D-glucose 6-phosphate(2-)  (cytoplasm)
   Genes: XNR_RS09470

5. beta-D-Glucose 6-phosphate ketol-isomerase
   beta-D-fructofuranose 6-phosphate(2-) <-> beta-D-glucose 6-phosphate(2-)  (cytoplasm)
   Genes: XNR_RS09470

6. alpha-D-Glucose 6-phosphate ketol-isomerase
   beta-D-fructofuranose 6-phosphate(2-) <-> alpha-D-glucose 6-phosphate(2-)  (cytoplasm)
   Genes: XNR_RS09470

7. D-glucose 1-epimerase
   beta-D-glucose <-> alpha-D-glucose  (cytoplasm)
   Genes: XNR_RS08315 or XNR_RS15850